839.0 (lanl/friendlyNets): Pyruvate metabolism
Organism: Xylanibacter ruminicola
5 reactions and 4 genes.
The model file names no subsystems; reactions are grouped by the subsystem or pathway that their identifiers have in BiGG, VMH, KEGG or MetaCyc, so a group may be only a fragment of its pathway.

1. oxaloacetate carboxy-lyase (pyruvate-forming), EC 1.1.1.38, 1.1.1.40, 4.1.1.112
   Oxaloacetate + H+ => CO2 + Pyruvate  (cytosol)
   Genes: QVJ80499.1

2. ATP:pyruvate,phosphate phosphotransferase, EC 2.7.9.1
   ATP + Phosphate + Pyruvate => PPi + AMP + Phosphoenolpyruvate + 2 H+  (cytosol)
   Genes: QVJ80612.1

3. (S)-Malate:NADP+ oxidoreductase(oxaloacetate-decarboxylating), EC 1.1.1.40
   NADP + L-Malate => NADPH + CO2 + Pyruvate  (cytosol)
   Genes: QVJ80896.1

4. Acetyl-CoA:formate C-acetyltransferase, EC 2.3.1.54
   Acetyl-CoA + Formate => CoA + Pyruvate  (cytosol)
   Genes: QVJ80858.1

5. diphosphate:oxaloacetate carboxy-lyase (transphosphorylating;phosphoenolpyruvate-forming), EC 4.1.1.38
   PPi + Oxaloacetate => Phosphate + CO2 + Phosphoenolpyruvate  (cytosol)

Genes: QVJ80499.1, QVJ80612.1, QVJ80896.1, QVJ80858.1